Glycolysis / Gluconeogenesis in an organism or community that the file does not name
Subsystem of acMicro-1_SEED_model (celawson87/reverseEcology), a genome-scale metabolic model of an organism or community that the file does not name. It holds 16 reactions and 18 genes.
The model file names no subsystems; reactions are grouped by the subsystem or pathway that their identifiers have in BiGG, VMH, KEGG or MetaCyc, so a group may be only a fragment of its pathway.

reaction | equation | compartment | EC | gene rule | PMID
rxn00459_c0: 2-Phospho-D-glycerate hydro-lyase | 2-Phospho-D-glycerate ⇌ H2O + Phosphoenolpyruvate | cytosol_0 | 4.2.1.11 | acMicro-1_CDS_1583 | -
rxn00148_c0: ATP:pyruvate O2-phosphotransferase | ATP + Pyruvate ⇌ Phosphoenolpyruvate + ADP | cytosol_0 | 2.7.1.40 | acMicro-1_CDS_1367 | -
rxn00305_c0: GTP:oxaloacetate carboxy-lyase (transphosphorylating) | H+ + Oxaloacetate + GTP → CO2 + Phosphoenolpyruvate + GDP | cytosol_0 | 4.1.1.32 | acMicro-1_CDS_1577 | -
rxn01169_c0: ATP:D-glucose 6-phosphotransferase | ATP + beta-D-Glucose ⇌ beta-D-Glucose 6-phosphate + ADP | cytosol_0 | 2.7.1.1 | acMicro-1_CDS_968 | -
rxn02380_c0: beta-D-Glucose 6-phosphate ketol-isomerase | beta-D-Glucose 6-phosphate ⇌ D-fructose-6-phosphate | cytosol_0 | 5.3.1.9 | acMicro-1_CDS_1598 | -
rxn01977_c0: alpha-D-Glucose 6-phosphate ketol-isomerase | D-glucose-6-phosphate ⇌ beta-D-Glucose 6-phosphate | cytosol_0 | 5.1.3.15 | acMicro-1_CDS_1598 | -
rxn00543_c0: Ethanol:NAD+ oxidoreductase | Ethanol + NAD ⇌ H+ + NADH + Acetaldehyde | cytosol_0 | 1.1.1.1 | acMicro-1_CDS_1641 | -
rxn00506_c0: Acetaldehyde:NAD+ oxidoreductase | H2O + NAD + Acetaldehyde → 2 H+ + NADH + Acetate | cytosol_0 | 1.2.1.3 | acMicro-1_CDS_1065 or acMicro-1_CDS_1661 | -
rxn00175_c0: Acetate:CoA ligase (AMP-forming) | H+ + ATP + Acetate + CoA ⇌ AMP + PPi + Acetyl-CoA | cytosol_0 | 6.2.1.1 | acMicro-1_CDS_1401 | -
rxn01106_c0: 2-Phospho-D-glycerate 2,3-phosphomutase | 2-Phospho-D-glycerate ⇌ 3-Phosphoglycerate | cytosol_0 | 5.4.2.4 | acMicro-1_CDS_1730 | -
rxn01100_c0: ATP:3-phospho-D-glycerate 1-phosphotransferase | H+ + ATP + 3-Phosphoglycerate ⇌ ADP + 1,3-Bisphospho-D-glycerate | cytosol_0 | 2.7.2.3 | acMicro-1_CDS_1152 | -
rxn00782_c0: D-Glyceraldehyde-3-phosphate:NADP+ oxidoreductase(phosphorylating) | 1,3-Bisphospho-D-glycerate + NADPH → Glyceraldehyde3-phosphate + NADP + Phosphate | cytosol_0 | 1.2.1.13 | acMicro-1_CDS_954 | -
rxn00781_c0: D-Glyceraldehyde-3-phosphate:NAD+ oxidoreductase(phosphorylating) | Glyceraldehyde3-phosphate + Phosphate + NAD ⇌ NADH + 1,3-Bisphospho-D-glycerate | cytosol_0 | 1.2.1.13 | acMicro-1_CDS_1151 | -
rxn00747_c0: D-Glyceraldehyde-3-phosphate ketol-isomerase | Glyceraldehyde3-phosphate ⇌ Glycerone-phosphate | cytosol_0 | 5.3.1.1 | acMicro-1_CDS_1153 | -
rxn00011_c0: pyruvate:thiamin diphosphate acetaldehydetransferase | H+ + Pyruvate + TPP → 2-Hydroxyethyl-ThPP + CO2 | cytosol_0 | 2.2.1.6 | (acMicro-1_CDS_1110 or acMicro-1_CDS_881) or (acMicro-1_CDS_1297 and acMicro-1_CDS_1224) | -
rxn02342_c0: 2-(alpha-Hydroxyethyl)thiamine diphosphate:lipoamide | Lipoamide + 2-Hydroxyethyl-ThPP ⇌ S-Acetyldihydrolipoamide + TPP | cytosol_0 | 1.2.4.1 | (acMicro-1_CDS_1110 or acMicro-1_CDS_881) or (acMicro-1_CDS_1297 and acMicro-1_CDS_1224) | -